Secondary bile acid biosynthesis - Escherichia coli O55:H7 CB9615 (EPEC)
KEGG pathway eok00121
Organism: Escherichia coli O55:H7 CB9615 (EPEC) (Prokaryotes > Bacteria > Enterobacteria > Escherichia)
The steps and any description are KEGG's general ones. This genome's genes are matched to them by orthology.
Class: Metabolism > Lipid metabolism

[Genes]
- hdhA (G2583_2013): 7-alpha-hydroxysteroid dehydrogenase [K00076; EC 1.1.1.159]
